Cardiolipin Biosynthesis CL(i-12:0/i-17:0/i-14:0/i-14:0) (SMP0052830, PW053738)

Organism: Homo sapiens
Category: Disease

Summary:
Cardiolipin (CL) is an important component of the inner mitochondrial membrane where it constitutes about 20% of the total lipid composition. It is essential for the optimal function of numerous enzymes that are involved in mitochondrial energy metabolism. (Wikipedia) Cardiolipin biosynthesis occurs mainly in the mitochondria, but there also exists an alternative synthesis route for CDP-diacylglycerol that takes place in the endoplasmic reticulum. This second route may supplement this pathway. All membrane-localized enzymes are coloured dark green in the image. First, dihydroxyacetone phosphate (or glycerone phosphate) from glycolysis is used by the cytosolic enzyme glycerol-3-phosphate dehydrogenase [NAD(+)] to synthesize sn-glycerol 3-phosphate. Second, the mitochondrial outer membrane enzyme glycerol-3-phosphate acyltransferase esterifies an acyl-group to the sn-1 position of sn-glycerol 3-phosphate to form 1-acyl-sn-glycerol 3-phosphate (lysophosphatidic acid or LPA). Third, the enzyme 1-acyl-sn-glycerol-3-phosphate acyltransferase converts LPA into phosphatidic acid (PA or 1,2-diacyl-sn-glycerol 3-phosphate) by esterifying an acyl-group to the sn-2 position of the glycerol backbone. PA is then transferred to the inner mitochondrial membrane to continue cardiolipin synthesis. Fourth, magnesium-dependent phosphatidate cytidylyltransferase catalyzes the conversion of PA into CDP-diacylglycerol. Fifth, CDP-diacylglycerol--glycerol-3-phosphate 3-phosphatidyltransferase synthesizes phosphatidylglycerophosphate (PGP). Sixth, phosphatidylglycerophosphatase and protein-tyrosine phosphatase dephosphorylates PGP to form phosphatidylglycerol (PG). Last, cardiolipin synthase catalyzes the synthesis of cardiolipin by transferring a phosphatidyl group from a second CDP-diacylglycerol to PG. It requires a divalent metal cation cofactor. Newly synthesized cardiolipins undergo remodeling, a process carried out by the enzyme tafazzin. A mutated tafazzin gene disrupts this post-synthetic remodeling and causes Barth syndrome (BTHS), an X-linked human disease (PMID: 16973164). BTHS patients seem to lack acyl specificity and consequently, many potential cardiolipin species can exist (PMID: 16226238).

Steps:
1. NADH + Dihydroxyacetone phosphate + Hydrogen Ion => NAD + Glycerol 3-phosphate; catalyst: Glycerol-3-phosphate dehydrogenase [NAD(+)], cytoplasmic (GPD1)
2. Isododecanoyl-CoA + Glycerol 3-phosphate => Coenzyme A + LPA(i-12:0/0:0); catalyst: Glycerol-3-phosphate acyltransferase 1, mitochondrial (GPAM)
3. LPA(i-12:0/0:0) + Isoheptadecanoyl-CoA => Coenzyme A + PA(i-12:0/i-17:0); catalyst: 1-acyl-sn-glycerol-3-phosphate acyltransferase epsilon (AGPAT5)
4. Cytidine triphosphate + PA(i-12:0/i-17:0) => CDP-DG(i-12:0/i-17:0) + Pyrophosphate; catalyst: Phosphatidate cytidylyltransferase 2 (CDS2); EC 2.7.7.41
5. CDP-DG(i-12:0/i-17:0) + Glycerol 3-phosphate => Cytidine monophosphate + PGP(i-12:0/i-17:0); catalyst: CDP-diacylglycerol--glycerol-3-phosphate 3-phosphatidyltransferase, mitochondrial (PGS1); EC 2.7.8.5
6. PGP(i-12:0/i-17:0) + Water => PG(i-12:0/i-17:0) + Phosphate; catalyst: Phosphatidylglycerophosphatase and protein-tyrosine phosphatase 1 (PTPMT1)
7. CDP-DG(i-14:0/i-14:0) + PG(i-12:0/i-17:0) => Cytidine monophosphate + CL(i-12:0/i-17:0/i-14:0/i-14:0); catalyst: Cardiolipin synthase (CRLS1)

Linked pathways:
Glycolysis via Dihydroxyacetone phosphate

Proteins:
Phosphatidate cytidylyltransferase 2 (CDS2, O95674); Cardiolipin synthase (CRLS1, Q9UJA2); CDP-diacylglycerol--glycerol-3-phosphate 3-phosphatidyltransferase, mitochondrial (PGS1, Q32NB8); Glycerol-3-phosphate acyltransferase 1, mitochondrial (GPAM, Q9HCL2); Glycerol-3-phosphate dehydrogenase [NAD(+)], cytoplasmic (GPD1, P21695); Phosphatidylglycerophosphatase and protein-tyrosine phosphatase 1 (PTPMT1, Q8WUK0); 1-acyl-sn-glycerol-3-phosphate acyltransferase epsilon (AGPAT5, Q9NUQ2)

Metabolites:
CDP-DG(i-12:0/i-17:0); CDP-DG(i-14:0/i-14:0); CL(i-12:0/i-17:0/i-14:0/i-14:0); Coenzyme A; Cytidine monophosphate; Cytidine triphosphate; Dihydroxyacetone phosphate; Glycerol 3-phosphate; Hydrogen Ion; Isododecanoyl-CoA; Isoheptadecanoyl-CoA; LPA(i-12:0/0:0); NAD; NADH; PA(i-12:0/i-17:0); PG(i-12:0/i-17:0); PGP(i-12:0/i-17:0); Phosphate; Pyrophosphate; Water

References:
PMID 16678169, PMID 21173190, PMID 22409430, PMID 18238778, PMID 16460752, PMID 24549054, PMID 7772607, PMID 14702039, PMID 17974005